Transport in Komagataella phaffii GS115 (part 31 of 31)
Subsystem of modelPP_COL (edkerk/pcSecYeastSpecies), a genome-scale metabolic model of Komagataella phaffii GS115. It holds 6211 reactions and 186 genes.
The model file names no subsystems; reactions are grouped by the subsystem or pathway that their identifiers have in BiGG, VMH, KEGG or MetaCyc, so a group may be only a fragment of its pathway.

- H+ [cytoplasm] + 4-Aminobutanoate [cytoplasm] => H+ [extracellular] + 4-Aminobutanoate [extracellular]. 4-aminobutyrate reversible transport in via proton symport, encoded by PAS_chr2-1_0129.
- H+ [extracellular] + 4-Aminobutanoate [extracellular] => H+ [cytoplasm] + 4-Aminobutanoate [cytoplasm]. 4-aminobutyrate reversible transport in via proton symport, encoded by PAS_chr3_0511.
- H+ [cytoplasm] + 4-Aminobutanoate [cytoplasm] => H+ [extracellular] + 4-Aminobutanoate [extracellular]. 4-aminobutyrate reversible transport in via proton symport, encoded by PAS_chr3_0511.
- 2 H+ [mitochondrion] + 2 Ferricytochrome c [mitochondrion] + Ubiquinol-6 [mitochondrion] => 2 Ferrocytochrome C [mitochondrion] + Ubiquinone-6 [mitochondrion] + 4 H+ [mitochondrial membrane]. ubiquinol-6 cytochrome c reductase, encoded by PAS_chr2-1_0850 and PAS_chr1-1_0322 and PAS_chr1-1_0322 and PAS_chr1-4_0313 and PAS_chr4_0018.
- 8 H+ [mitochondrion] + 4 Ferrocytochrome C [mitochondrion] + Oxygen [mitochondrion] => 2 H2O [mitochondrion] + 4 Ferricytochrome c [mitochondrion] + 4 H+ [mitochondrial membrane]. cytochrome c oxidase, mitochondrial, encoded by PAS_chr3_0824 and PAS_chr3_0615 and PAS_chr2-1_0363 and PAS_chr4_0422 and PAS_chr2-2_0266 and PAS_chr2-1_0115 and PAS_chr2-1_0226 and PAS_chr2-1_0344 and PAS_chr2-2_0092 and PAS_chr3_0428 and PAS_chr3_0745 and PAS_chr4_0449 and PAS_chr4_0744 and PAS_chr4_0018.
- 2 Ferricytochrome c [mitochondrion] + L-Lactate [cytoplasm] => 2 H+ [cytoplasm] + 2 Ferrocytochrome C [mitochondrion] + Pyruvate [cytoplasm]. L-Lactate dehydrogenase, cytosolic/mitochondrial, encoded by PAS_chr4_0018.
- Pyruvate [cytoplasm] => Pyruvate [extracellular]. Pyruvate exchange, diffusion, encoded by PAS_chr3_0440.
- H+ [extracellular] + Pyruvate [extracellular] => H+ [cytoplasm] + Pyruvate [cytoplasm]. pyruvate transport in via proton symport, encoded by PAS_chr3_0440. Closed in the default model.
- 2 Ferricytochrome c [mitochondrion] + L-Lactate [cytoplasm] => 2 H+ [cytoplasm] + 2 Ferrocytochrome C [mitochondrion] + Pyruvate [cytoplasm]. L-Lactate dehydrogenase, cytosolic/mitochondrial, encoded by PAS_chr4_0272.
- 2 Ferricytochrome c [mitochondrion] + D-Lactate [cytoplasm] => 2 H+ [cytoplasm] + 2 Ferrocytochrome C [mitochondrion] + Pyruvate [cytoplasm]. D-lactate dehydrogenase, cytosolic/mitochondrial, encoded by PAS_chr4_0272.
- 2 Ferricytochrome c [mitochondrion] + D-Lactate [cytoplasm] => 2 H+ [cytoplasm] + 2 Ferrocytochrome C [mitochondrion] + Pyruvate [cytoplasm]. D-lactate dehydrogenase, cytosolic/mitochondrial, encoded by PAS_chr4_0018.
- 2 Ferricytochrome c [mitochondrion] + D-Lactate [cytoplasm] => 2 H+ [cytoplasm] + 2 Ferrocytochrome C [mitochondrion] + Pyruvate [cytoplasm]. D-lactate dehydrogenase, cytosolic/mitochondrial, encoded by PAS_chr4_0018.
- 2 Ferricytochrome c [mitochondrion] + D-Lactate [cytoplasm] => 2 H+ [cytoplasm] + 2 Ferrocytochrome C [mitochondrion] + Pyruvate [cytoplasm]. D-lactate dehydrogenase, cytosolic/mitochondrial, encoded by PAS_chr3_1021.
- 2 Ferricytochrome c [mitochondrion] + D-Lactate [cytoplasm] => 2 H+ [cytoplasm] + 2 Ferrocytochrome C [mitochondrion] + Pyruvate [cytoplasm]. D-lactate dehydrogenase, cytosolic/mitochondrial, encoded by PAS_chr3_0674.
- episterol [extracellular] => episterol [cytoplasm]. episterol reversible transport, encoded by PAS_chr2-1_0280.
- episterol [cytoplasm] => episterol [extracellular]. episterol reversible transport, encoded by PAS_chr2-1_0280.
- H+ [extracellular] + L-Arginine [extracellular] => H+ [cytoplasm] + L-Arginine [cytoplasm]. L-arganine reversible transport via proton symport, encoded by PAS_chr1-4_0601.
- H+ [cytoplasm] + L-Arginine [cytoplasm] => H+ [extracellular] + L-Arginine [extracellular]. L-arganine reversible transport via proton symport, encoded by PAS_chr1-4_0601.
- H+ [extracellular] + L-Arginine [extracellular] => H+ [cytoplasm] + L-Arginine [cytoplasm]. L-arganine reversible transport via proton symport, encoded by PAS_chr1-1_0030.
- H+ [cytoplasm] + L-Arginine [cytoplasm] => H+ [extracellular] + L-Arginine [extracellular]. L-arganine reversible transport via proton symport, encoded by PAS_chr1-1_0030.
- L-Arginine [cytoplasm] + H+ [vacuole] => H+ [cytoplasm] + L-Arginine [vacuole]. L-arginine transport in via proton antiport (vacuolar), encoded by PAS_chr3_0519.
- L-Asparagine [extracellular] + H+ [extracellular] => H+ [cytoplasm] + L-Asparagine [cytoplasm]. L-asparagine reversible transport via proton symport, encoded by PAS_chr4_0287.
- H+ [cytoplasm] + L-Asparagine [cytoplasm] => L-Asparagine [extracellular] + H+ [extracellular]. L-asparagine reversible transport via proton symport, encoded by PAS_chr4_0287.
- L-Asparagine [extracellular] + H+ [extracellular] => H+ [cytoplasm] + L-Asparagine [cytoplasm]. L-asparagine reversible transport via proton symport, encoded by PAS_chr1-4_0479.
- H+ [cytoplasm] + L-Asparagine [cytoplasm] => L-Asparagine [extracellular] + H+ [extracellular]. L-asparagine reversible transport via proton symport, encoded by PAS_chr1-4_0479.
- L-Asparagine [extracellular] + H+ [extracellular] => H+ [cytoplasm] + L-Asparagine [cytoplasm]. L-asparagine reversible transport via proton symport, encoded by PAS_chr1-1_0203.
- H+ [cytoplasm] + L-Asparagine [cytoplasm] => L-Asparagine [extracellular] + H+ [extracellular]. L-asparagine reversible transport via proton symport, encoded by PAS_chr1-1_0203.
- L-Asparagine [extracellular] + H+ [extracellular] => H+ [cytoplasm] + L-Asparagine [cytoplasm]. L-asparagine reversible transport via proton symport, encoded by PAS_chr1-1_0030.
- H+ [cytoplasm] + L-Asparagine [cytoplasm] => L-Asparagine [extracellular] + H+ [extracellular]. L-asparagine reversible transport via proton symport, encoded by PAS_chr1-1_0030.
- L-Asparagine [cytoplasm] + H+ [vacuole] => H+ [cytoplasm] + L-Asparagine [vacuole]. L-asparagine transport in via proton antiport (vacuolar), encoded by PAS_chr3_0226.
- H+ [vacuole] + L-Asparagine [vacuole] => H+ [cytoplasm] + L-Asparagine [cytoplasm]. L-asparagine transport out via proton symport, vacuolar, encoded by PAS_chr3_0295.
- L-Asparagine [cytoplasm] => L-Asparagine [mitochondrion]. L-asparagine transport, mitochondrial, encoded by PAS_chr3_0434.
- L-Asparagine [mitochondrion] => L-Asparagine [cytoplasm]. L-asparagine transport, mitochondrial, encoded by PAS_chr3_0434.
- H+ [vacuole] + L-Asparagine [vacuole] => H+ [cytoplasm] + L-Asparagine [cytoplasm]. L-asparagine transport out via proton symport, vacuolar, encoded by PAS_chr2-2_0343.
- H+ [vacuole] + L-Asparagine [vacuole] => H+ [cytoplasm] + L-Asparagine [cytoplasm]. L-asparagine transport out via proton symport, vacuolar, encoded by PAS_chr3_0226.
- H+ [extracellular] + L-Cysteine [extracellular] => H+ [cytoplasm] + L-Cysteine [cytoplasm]. L-cysteine reversible transport via proton symport, encoded by PAS_chr1-4_0479.
- H+ [cytoplasm] + L-Cysteine [cytoplasm] => H+ [extracellular] + L-Cysteine [extracellular]. L-cysteine reversible transport via proton symport, encoded by PAS_chr1-4_0479.
- H+ [extracellular] + L-Cysteine [extracellular] => H+ [cytoplasm] + L-Cysteine [cytoplasm]. L-cysteine reversible transport via proton symport, encoded by PAS_chr1-1_0203.
- H+ [cytoplasm] + L-Cysteine [cytoplasm] => H+ [extracellular] + L-Cysteine [extracellular]. L-cysteine reversible transport via proton symport, encoded by PAS_chr1-1_0203.
- H+ [extracellular] + L-Cysteine [extracellular] => H+ [cytoplasm] + L-Cysteine [cytoplasm]. L-cysteine reversible transport via proton symport, encoded by PAS_chr1-1_0030.
- H+ [cytoplasm] + L-Cysteine [cytoplasm] => H+ [extracellular] + L-Cysteine [extracellular]. L-cysteine reversible transport via proton symport, encoded by PAS_chr1-1_0030.
- L-Cysteine [cytoplasm] => L-Cysteine [mitochondrion]. L-cysteine mitochondrial permease, encoded by PAS_chr3_0434.
- L-Cysteine [mitochondrion] => L-Cysteine [cytoplasm]. L-cysteine mitochondrial permease, encoded by PAS_chr3_0434.
- H2O [cytoplasm] + Ubiquinone-6 [mitochondrion] + Spermidine [cytoplasm] => Ubiquinol-6 [mitochondrion] + 4-Aminobutanal [cytoplasm] + 1,3-Diaminopropane [cytoplasm]. deoxyhypusine synthase, cytosolic/mitochondrial, encoded by PAS_chr1-3_0211.
- Ergosterol [extracellular] => Ergosterol [cytoplasm]. ergosterol reversible transport, encoded by PAS_chr2-1_0280.
- Ergosterol [cytoplasm] => Ergosterol [extracellular]. ergosterol reversible transport, encoded by PAS_chr2-1_0280.
- sn-glycero-3-Phosphocholine [extracellular] => sn-glycero-3-Phosphocholine [cytoplasm]. glycero-3-phosphocholine transport (extracellular to cytosol), encoded by PAS_chr3_0141.
- sn-glycero-3-Phosphocholine [cytoplasm] => sn-glycero-3-Phosphocholine [extracellular]. glycero-3-phosphocholine transport (extracellular to cytosol), encoded by PAS_chr3_0141.
- H+ [extracellular] + L-Glutamine [extracellular] => H+ [cytoplasm] + L-Glutamine [cytoplasm]. L-glutamine reversible transport via proton symport, encoded by PAS_chr4_0287.
- H+ [cytoplasm] + L-Glutamine [cytoplasm] => H+ [extracellular] + L-Glutamine [extracellular]. L-glutamine reversible transport via proton symport, encoded by PAS_chr4_0287.
- H+ [extracellular] + L-Glutamine [extracellular] => H+ [cytoplasm] + L-Glutamine [cytoplasm]. L-glutamine reversible transport via proton symport, encoded by PAS_chr1-4_0479.
- H+ [cytoplasm] + L-Glutamine [cytoplasm] => H+ [extracellular] + L-Glutamine [extracellular]. L-glutamine reversible transport via proton symport, encoded by PAS_chr1-4_0479.
- H+ [extracellular] + L-Glutamine [extracellular] => H+ [cytoplasm] + L-Glutamine [cytoplasm]. L-glutamine reversible transport via proton symport, encoded by PAS_chr1-1_0203.
- H+ [cytoplasm] + L-Glutamine [cytoplasm] => H+ [extracellular] + L-Glutamine [extracellular]. L-glutamine reversible transport via proton symport, encoded by PAS_chr1-1_0203.
- H+ [extracellular] + L-Glutamine [extracellular] => H+ [cytoplasm] + L-Glutamine [cytoplasm]. L-glutamine reversible transport via proton symport, encoded by PAS_chr1-1_0030.
- H+ [cytoplasm] + L-Glutamine [cytoplasm] => H+ [extracellular] + L-Glutamine [extracellular]. L-glutamine reversible transport via proton symport, encoded by PAS_chr1-1_0030.
- L-Glutamine [cytoplasm] + H+ [vacuole] => H+ [cytoplasm] + L-Glutamine [vacuole]. L-glutamine transport in via proton antiport (vacuolar), encoded by PAS_chr3_0226.
- H+ [vacuole] + L-Glutamine [vacuole] => H+ [cytoplasm] + L-Glutamine [cytoplasm]. L-glutamine transport out via proton symport, vacuolar, encoded by PAS_chr3_0295.
- L-Glutamine [cytoplasm] => L-Glutamine [mitochondrion]. L-glutamine transport via electroneutral transporter, encoded by PAS_chr3_0434.
- L-Glutamine [mitochondrion] => L-Glutamine [cytoplasm]. L-glutamine transport via electroneutral transporter, encoded by PAS_chr3_0434.
- H+ [vacuole] + L-Glutamine [vacuole] => H+ [cytoplasm] + L-Glutamine [cytoplasm]. L-glutamine transport out via proton symport, vacuolar, encoded by PAS_chr2-2_0343.
- H+ [vacuole] + L-Glutamine [vacuole] => H+ [cytoplasm] + L-Glutamine [cytoplasm]. L-glutamine transport out via proton symport, vacuolar, encoded by PAS_chr3_0226.
- H+ [vacuole] + L-Glutamine [vacuole] => H+ [cytoplasm] + L-Glutamine [cytoplasm]. L-glutamine transport out via proton symport, vacuolar, encoded by PAS_chr2-2_0160.
- H+ [extracellular] + Glycine [extracellular] => H+ [cytoplasm] + Glycine [cytoplasm]. glycine reversible transport via proton symport, encoded by PAS_chr4_0287.
- H+ [cytoplasm] + Glycine [cytoplasm] => H+ [extracellular] + Glycine [extracellular]. glycine reversible transport via proton symport, encoded by PAS_chr4_0287.
- H+ [extracellular] + Glycine [extracellular] => H+ [cytoplasm] + Glycine [cytoplasm]. glycine reversible transport via proton symport, encoded by PAS_chr1-4_0479.
- H+ [cytoplasm] + Glycine [cytoplasm] => H+ [extracellular] + Glycine [extracellular]. glycine reversible transport via proton symport, encoded by PAS_chr1-4_0479.
- H+ [extracellular] + Glycine [extracellular] => H+ [cytoplasm] + Glycine [cytoplasm]. glycine reversible transport via proton symport, encoded by PAS_chr2-1_0129.
- H+ [cytoplasm] + Glycine [cytoplasm] => H+ [extracellular] + Glycine [extracellular]. glycine reversible transport via proton symport, encoded by PAS_chr2-1_0129.
- H+ [extracellular] + Glycine [extracellular] => H+ [cytoplasm] + Glycine [cytoplasm]. glycine reversible transport via proton symport, encoded by PAS_chr1-1_0030.
- H+ [cytoplasm] + Glycine [cytoplasm] => H+ [extracellular] + Glycine [extracellular]. glycine reversible transport via proton symport, encoded by PAS_chr1-1_0030.
- H+ [extracellular] + Glycine [extracellular] => H+ [cytoplasm] + Glycine [cytoplasm]. glycine reversible transport via proton symport, encoded by PAS_chr2-1_0659.
- H+ [cytoplasm] + Glycine [cytoplasm] => H+ [extracellular] + Glycine [extracellular]. glycine reversible transport via proton symport, encoded by PAS_chr2-1_0659.
- Glycine [cytoplasm] => Glycine [mitochondrion]. glycine passive transport to mitochondria, encoded by PAS_chr3_0434.
- Glycine [mitochondrion] => Glycine [cytoplasm]. glycine passive transport to mitochondria, encoded by PAS_chr3_0434.
- H+ [extracellular] + Guanine [extracellular] => H+ [cytoplasm] + Guanine [cytoplasm]. guanine reversible transport via proton symport, encoded by PAS_chr1-3_0153.
- H+ [cytoplasm] + Guanine [cytoplasm] => H+ [extracellular] + Guanine [extracellular]. guanine reversible transport via proton symport, encoded by PAS_chr1-3_0153.
- H+ [extracellular] + Guanine [extracellular] => H+ [cytoplasm] + Guanine [cytoplasm]. guanine reversible transport via proton symport, encoded by PAS_chr4_0514.
- H+ [cytoplasm] + Guanine [cytoplasm] => H+ [extracellular] + Guanine [extracellular]. guanine reversible transport via proton symport, encoded by PAS_chr4_0514.
- H+ [extracellular] + L-Histidine [extracellular] => H+ [cytoplasm] + L-Histidine [cytoplasm]. L-histidine reversible transport via proton symport, encoded by PAS_chr1-4_0479.
- H+ [cytoplasm] + L-Histidine [cytoplasm] => H+ [extracellular] + L-Histidine [extracellular]. L-histidine reversible transport via proton symport, encoded by PAS_chr1-4_0479.
- H+ [extracellular] + L-Histidine [extracellular] => H+ [cytoplasm] + L-Histidine [cytoplasm]. L-histidine reversible transport via proton symport, encoded by PAS_chr1-1_0203.
- H+ [cytoplasm] + L-Histidine [cytoplasm] => H+ [extracellular] + L-Histidine [extracellular]. L-histidine reversible transport via proton symport, encoded by PAS_chr1-1_0203.
- H+ [extracellular] + L-Histidine [extracellular] => H+ [cytoplasm] + L-Histidine [cytoplasm]. L-histidine reversible transport via proton symport, encoded by PAS_chr1-1_0030.
- H+ [cytoplasm] + L-Histidine [cytoplasm] => H+ [extracellular] + L-Histidine [extracellular]. L-histidine reversible transport via proton symport, encoded by PAS_chr1-1_0030.
- L-Histidine [cytoplasm] + H+ [vacuole] => H+ [cytoplasm] + L-Histidine [vacuole]. L-histidine transport in via proton antiport (vacuolar), encoded by PAS_chr3_0519.
- L-Histidine [cytoplasm] + H+ [vacuole] => H+ [cytoplasm] + L-Histidine [vacuole]. L-histidine transport in via proton antiport (vacuolar), encoded by PAS_chr1-3_0206.
- L-Histidine [cytoplasm] + H+ [vacuole] => H+ [cytoplasm] + L-Histidine [vacuole]. L-histidine transport in via proton antiport (vacuolar), encoded by PAS_chr3_1201.
- H+ [extracellular] + L-Leucine [extracellular] => H+ [cytoplasm] + L-Leucine [cytoplasm]. L-leucine reversible transport via proton symport, encoded by PAS_chr1-4_0479.
- H+ [cytoplasm] + L-Leucine [cytoplasm] => H+ [extracellular] + L-Leucine [extracellular]. L-leucine reversible transport via proton symport, encoded by PAS_chr1-4_0479.
- H+ [extracellular] + L-Leucine [extracellular] => H+ [cytoplasm] + L-Leucine [cytoplasm]. L-leucine reversible transport via proton symport, encoded by PAS_chr1-1_0203.
- H+ [cytoplasm] + L-Leucine [cytoplasm] => H+ [extracellular] + L-Leucine [extracellular]. L-leucine reversible transport via proton symport, encoded by PAS_chr1-1_0203.
- H+ [extracellular] + L-Leucine [extracellular] => H+ [cytoplasm] + L-Leucine [cytoplasm]. L-leucine reversible transport via proton symport, encoded by PAS_chr1-1_0030.
- H+ [cytoplasm] + L-Leucine [cytoplasm] => H+ [extracellular] + L-Leucine [extracellular]. L-leucine reversible transport via proton symport, encoded by PAS_chr1-1_0030.
- L-Leucine [cytoplasm] + H+ [vacuole] => H+ [cytoplasm] + L-Leucine [vacuole]. L-leucine transport in via proton antiport (vacuolar), encoded by PAS_chr3_0226.
- H+ [vacuole] + L-Leucine [vacuole] => H+ [cytoplasm] + L-Leucine [cytoplasm]. L-leucine transport out via proton symport, vacuolar, encoded by PAS_chr3_0295.
- H+ [vacuole] + L-Leucine [vacuole] => H+ [cytoplasm] + L-Leucine [cytoplasm]. L-leucine transport out via proton symport, vacuolar, encoded by PAS_chr2-2_0343.
- H+ [extracellular] + L-Lactate [extracellular] => H+ [cytoplasm] + L-Lactate [cytoplasm]. L-lactate reversible transport via proton symport, encoded by PAS_chr3_0440. Closed in the default model.
- L-Lactate [cytoplasm] => L-Lactate [extracellular]. (S)-Lactate permease, encoded by PAS_chr3_0440.
- L-Lactate [extracellular] => L-Lactate [cytoplasm]. (S)-Lactate permease, encoded by PAS_chr3_0440.
- H+ [extracellular] + L-Lysine [extracellular] => H+ [cytoplasm] + L-Lysine [cytoplasm]. L-lysine reversible transport via proton symport, encoded by PAS_chr1-1_0030.
- H+ [cytoplasm] + L-Lysine [cytoplasm] => H+ [extracellular] + L-Lysine [extracellular]. L-lysine reversible transport via proton symport, encoded by PAS_chr1-1_0030.
- H+ [extracellular] + L-Lysine [extracellular] => H+ [cytoplasm] + L-Lysine [cytoplasm]. L-lysine reversible transport via proton symport, encoded by PAS_chr1-1_0341.
- H+ [cytoplasm] + L-Lysine [cytoplasm] => H+ [extracellular] + L-Lysine [extracellular]. L-lysine reversible transport via proton symport, encoded by PAS_chr1-1_0341.
- L-Lysine [cytoplasm] + H+ [vacuole] => H+ [cytoplasm] + L-Lysine [vacuole]. L-lysine transport in via proton antiport (vacuolar), encoded by PAS_chr3_0519.
- L-Lysine [cytoplasm] + H+ [vacuole] => H+ [cytoplasm] + L-Lysine [vacuole]. L-lysine transport in via proton antiport (vacuolar), encoded by PAS_chr1-3_0206.
- L-Lysine [cytoplasm] + H+ [vacuole] => H+ [cytoplasm] + L-Lysine [vacuole]. L-lysine transport in via proton antiport (vacuolar), encoded by PAS_chr3_1201.
- H+ [extracellular] + L-Methionine [extracellular] => H+ [cytoplasm] + L-Methionine [cytoplasm]. L-methionine reversible transport via proton symport, encoded by PAS_chr2-1_0351.
- H+ [cytoplasm] + L-Methionine [cytoplasm] => H+ [extracellular] + L-Methionine [extracellular]. L-methionine reversible transport via proton symport, encoded by PAS_chr2-1_0351.
- H+ [extracellular] + L-Methionine [extracellular] => H+ [cytoplasm] + L-Methionine [cytoplasm]. L-methionine reversible transport via proton symport, encoded by PAS_chr1-1_0221.
- H+ [cytoplasm] + L-Methionine [cytoplasm] => H+ [extracellular] + L-Methionine [extracellular]. L-methionine reversible transport via proton symport, encoded by PAS_chr1-1_0221.
- H+ [extracellular] + L-Methionine [extracellular] => H+ [cytoplasm] + L-Methionine [cytoplasm]. L-methionine reversible transport via proton symport, encoded by PAS_chr1-4_0479.
- H+ [cytoplasm] + L-Methionine [cytoplasm] => H+ [extracellular] + L-Methionine [extracellular]. L-methionine reversible transport via proton symport, encoded by PAS_chr1-4_0479.
- H+ [extracellular] + L-Methionine [extracellular] => H+ [cytoplasm] + L-Methionine [cytoplasm]. L-methionine reversible transport via proton symport, encoded by PAS_chr1-1_0203.
- H+ [cytoplasm] + L-Methionine [cytoplasm] => H+ [extracellular] + L-Methionine [extracellular]. L-methionine reversible transport via proton symport, encoded by PAS_chr1-1_0203.
- H+ [extracellular] + L-Methionine [extracellular] => H+ [cytoplasm] + L-Methionine [cytoplasm]. L-methionine reversible transport via proton symport, encoded by PAS_chr1-1_0030.
- H+ [cytoplasm] + L-Methionine [cytoplasm] => H+ [extracellular] + L-Methionine [extracellular]. L-methionine reversible transport via proton symport, encoded by PAS_chr1-1_0030.
- H+ [extracellular] + L-Methionine [extracellular] => H+ [cytoplasm] + L-Methionine [cytoplasm]. L-methionine reversible transport via proton symport, encoded by PAS_chr3_0018.
- H+ [cytoplasm] + L-Methionine [cytoplasm] => H+ [extracellular] + L-Methionine [extracellular]. L-methionine reversible transport via proton symport, encoded by PAS_chr3_0018.
- H+ [extracellular] + L-Methionine [extracellular] => H+ [cytoplasm] + L-Methionine [cytoplasm]. L-methionine reversible transport via proton symport, encoded by PAS_chr4_0111.
- H+ [cytoplasm] + L-Methionine [cytoplasm] => H+ [extracellular] + L-Methionine [extracellular]. L-methionine reversible transport via proton symport, encoded by PAS_chr4_0111.
- L-Methionine [cytoplasm] => L-Methionine [mitochondrion]. L-methionine mitochondrial permease, encoded by PAS_chr3_0434. Closed in the default model.
- L-Methionine [mitochondrion] => L-Methionine [cytoplasm]. L-methionine mitochondrial permease, encoded by PAS_chr3_0434.
- H+ [extracellular] + L-Phenylalanine [extracellular] => H+ [cytoplasm] + L-Phenylalanine [cytoplasm]. L-phenylalanine reversible transport via proton symport, encoded by PAS_chr1-4_0479.
- H+ [cytoplasm] + L-Phenylalanine [cytoplasm] => H+ [extracellular] + L-Phenylalanine [extracellular]. L-phenylalanine reversible transport via proton symport, encoded by PAS_chr1-4_0479.
- H+ [extracellular] + L-Phenylalanine [extracellular] => H+ [cytoplasm] + L-Phenylalanine [cytoplasm]. L-phenylalanine reversible transport via proton symport, encoded by PAS_chr1-1_0030.
- H+ [cytoplasm] + L-Phenylalanine [cytoplasm] => H+ [extracellular] + L-Phenylalanine [extracellular]. L-phenylalanine reversible transport via proton symport, encoded by PAS_chr1-1_0030.
- H+ [extracellular] + (R)-Pantothenate [extracellular] => H+ [cytoplasm] + (R)-Pantothenate [cytoplasm]. Pantothenate reversible transport via proton symport, encoded by PAS_c034_0024.
- H+ [cytoplasm] + (R)-Pantothenate [cytoplasm] => H+ [extracellular] + (R)-Pantothenate [extracellular]. Pantothenate reversible transport via proton symport, encoded by PAS_c034_0024.
- H+ [extracellular] + L-Proline [extracellular] => H+ [cytoplasm] + L-Proline [cytoplasm]. L-proline reversible transport via proton symport, encoded by PAS_chr2-1_0129.
- H+ [cytoplasm] + L-Proline [cytoplasm] => H+ [extracellular] + L-Proline [extracellular]. L-proline reversible transport via proton symport, encoded by PAS_chr2-1_0129.
- H+ [extracellular] + L-Proline [extracellular] => H+ [cytoplasm] + L-Proline [cytoplasm]. L-proline reversible transport via proton symport, encoded by PAS_chr1-1_0030.
- H+ [cytoplasm] + L-Proline [cytoplasm] => H+ [extracellular] + L-Proline [extracellular]. L-proline reversible transport via proton symport, encoded by PAS_chr1-1_0030.
- H+ [extracellular] + L-Proline [extracellular] => H+ [cytoplasm] + L-Proline [cytoplasm]. L-proline reversible transport via proton symport, encoded by PAS_chr2-1_0659.
- H+ [cytoplasm] + L-Proline [cytoplasm] => H+ [extracellular] + L-Proline [extracellular]. L-proline reversible transport via proton symport, encoded by PAS_chr2-1_0659.
- L-Proline [cytoplasm] => L-Proline [mitochondrion]. L-proline transport, mitochondrial, encoded by PAS_chr3_0434.
- L-Proline [mitochondrion] => L-Proline [cytoplasm]. L-proline transport, mitochondrial, encoded by PAS_chr3_0434.
- H+ [extracellular] + L-Serine [extracellular] => H+ [cytoplasm] + L-Serine [cytoplasm]. L-serine reversible transport via proton symport, encoded by PAS_chr4_0287.
- H+ [cytoplasm] + L-Serine [cytoplasm] => H+ [extracellular] + L-Serine [extracellular]. L-serine reversible transport via proton symport, encoded by PAS_chr4_0287.
- H+ [extracellular] + L-Serine [extracellular] => H+ [cytoplasm] + L-Serine [cytoplasm]. L-serine reversible transport via proton symport, encoded by PAS_chr1-4_0479.
- H+ [cytoplasm] + L-Serine [cytoplasm] => H+ [extracellular] + L-Serine [extracellular]. L-serine reversible transport via proton symport, encoded by PAS_chr1-4_0479.
- H+ [extracellular] + L-Serine [extracellular] => H+ [cytoplasm] + L-Serine [cytoplasm]. L-serine reversible transport via proton symport, encoded by PAS_chr1-1_0203.
- H+ [cytoplasm] + L-Serine [cytoplasm] => H+ [extracellular] + L-Serine [extracellular]. L-serine reversible transport via proton symport, encoded by PAS_chr1-1_0203.
- H+ [extracellular] + L-Serine [extracellular] => H+ [cytoplasm] + L-Serine [cytoplasm]. L-serine reversible transport via proton symport, encoded by PAS_chr1-4_0601.
- H+ [cytoplasm] + L-Serine [cytoplasm] => H+ [extracellular] + L-Serine [extracellular]. L-serine reversible transport via proton symport, encoded by PAS_chr1-4_0601.
- H+ [extracellular] + L-Serine [extracellular] => H+ [cytoplasm] + L-Serine [cytoplasm]. L-serine reversible transport via proton symport, encoded by PAS_chr1-1_0030.
- H+ [cytoplasm] + L-Serine [cytoplasm] => H+ [extracellular] + L-Serine [extracellular]. L-serine reversible transport via proton symport, encoded by PAS_chr1-1_0030.
- L-Serine [cytoplasm] => L-Serine [mitochondrion]. L-Serine mitochondrial permease, encoded by PAS_chr3_0434.
- H+ [extracellular] + L-Threonine [extracellular] => H+ [cytoplasm] + L-Threonine [cytoplasm]. L-threonine reversible transport via proton symport, encoded by PAS_chr1-4_0479.
- H+ [cytoplasm] + L-Threonine [cytoplasm] => H+ [extracellular] + L-Threonine [extracellular]. L-threonine reversible transport via proton symport, encoded by PAS_chr1-4_0479.
- H+ [extracellular] + L-Threonine [extracellular] => H+ [cytoplasm] + L-Threonine [cytoplasm]. L-threonine reversible transport via proton symport, encoded by PAS_chr1-1_0203.
- H+ [cytoplasm] + L-Threonine [cytoplasm] => H+ [extracellular] + L-Threonine [extracellular]. L-threonine reversible transport via proton symport, encoded by PAS_chr1-1_0203.
- H+ [extracellular] + L-Threonine [extracellular] => H+ [cytoplasm] + L-Threonine [cytoplasm]. L-threonine reversible transport via proton symport, encoded by PAS_chr1-1_0030.
- H+ [cytoplasm] + L-Threonine [cytoplasm] => H+ [extracellular] + L-Threonine [extracellular]. L-threonine reversible transport via proton symport, encoded by PAS_chr1-1_0030.
- L-Threonine [cytoplasm] => L-Threonine [mitochondrion]. L-threonine mitochondrial permease, encoded by PAS_chr3_0434.
- H+ [extracellular] + L-Tryptophan [extracellular] => H+ [cytoplasm] + L-Tryptophan [cytoplasm]. L-tryptophan reversible transport via proton symport, encoded by PAS_chr1-4_0479.
- H+ [cytoplasm] + L-Tryptophan [cytoplasm] => H+ [extracellular] + L-Tryptophan [extracellular]. L-tryptophan reversible transport via proton symport, encoded by PAS_chr1-4_0479.
- H+ [extracellular] + L-Tryptophan [extracellular] => H+ [cytoplasm] + L-Tryptophan [cytoplasm]. L-tryptophan reversible transport via proton symport, encoded by PAS_chr1-1_0030.
- H+ [cytoplasm] + L-Tryptophan [cytoplasm] => H+ [extracellular] + L-Tryptophan [extracellular]. L-tryptophan reversible transport via proton symport, encoded by PAS_chr1-1_0030.
- L-Tryptophan [cytoplasm] => L-Tryptophan [mitochondrion]. L-tryptophan transport, encoded by PAS_chr3_0434.
- H+ [extracellular] + L-Tyrosine [extracellular] => H+ [cytoplasm] + L-Tyrosine [cytoplasm]. L-tyrosine reversible transport via proton symport, encoded by PAS_chr1-4_0479.
- H+ [cytoplasm] + L-Tyrosine [cytoplasm] => H+ [extracellular] + L-Tyrosine [extracellular]. L-tyrosine reversible transport via proton symport, encoded by PAS_chr1-4_0479.
- H+ [extracellular] + L-Tyrosine [extracellular] => H+ [cytoplasm] + L-Tyrosine [cytoplasm]. L-tyrosine reversible transport via proton symport, encoded by PAS_chr1-1_0030.
- H+ [cytoplasm] + L-Tyrosine [cytoplasm] => H+ [extracellular] + L-Tyrosine [extracellular]. L-tyrosine reversible transport via proton symport, encoded by PAS_chr1-1_0030.
- L-Tyrosine [cytoplasm] => L-Tyrosine [mitochondrion]. L-tyrosine transport, encoded by PAS_chr3_0434.
- L-Tyrosine [cytoplasm] + H+ [vacuole] => H+ [cytoplasm] + L-Tyrosine [vacuole]. L-tyrosine transport in via proton antiport (vacuolar), encoded by PAS_chr3_0519.
- H+ [vacuole] + L-Tyrosine [vacuole] => H+ [cytoplasm] + L-Tyrosine [cytoplasm]. L-tyrosine transport out via proton symport, vacuolar, encoded by PAS_chr3_0295.
- L-Tyrosine [cytoplasm] + H+ [vacuole] => H+ [cytoplasm] + L-Tyrosine [vacuole]. L-tyrosine transport in via proton antiport (vacuolar), encoded by PAS_chr3_0226.
- H+ [vacuole] + L-Tyrosine [vacuole] => H+ [cytoplasm] + L-Tyrosine [cytoplasm]. L-tyrosine transport out via proton symport, vacuolar, encoded by PAS_chr2-2_0343.
- L-Tyrosine [cytoplasm] + H+ [vacuole] => H+ [cytoplasm] + L-Tyrosine [vacuole]. L-tyrosine transport in via proton antiport (vacuolar), encoded by PAS_chr3_1201.
- 2 H+ [extracellular] + Urea [extracellular] => 2 H+ [cytoplasm] + Urea [cytoplasm]. urea reversible transport via proton symport (2 H+), encoded by PAS_chr2-1_0055.
- 2 H+ [cytoplasm] + Urea [cytoplasm] => 2 H+ [extracellular] + Urea [extracellular]. urea reversible transport via proton symport (2 H+), encoded by PAS_chr2-1_0055.
- Urea [cytoplasm] => Urea [extracellular]. Urea transport via facilitate diffusion, encoded by PAS_chr2-1_0055. Closed in the default model.
- Urea [cytoplasm] => Urea [extracellular]. Urea transport via facilitate diffusion, encoded by PAS_chr3_0024. Closed in the default model.
- Urea [cytoplasm] => Urea [extracellular]. Urea transport via facilitate diffusion, encoded by PAS_chr3_0282. Closed in the default model.
- Urea [cytoplasm] => Urea [extracellular]. Urea transport via facilitate diffusion, encoded by PAS_chr4_0439. Closed in the default model.
- H+ [extracellular] + L-Valine [extracellular] => H+ [cytoplasm] + L-Valine [cytoplasm]. L-valine reversible transport via proton symport, encoded by PAS_chr1-4_0479.
- H+ [cytoplasm] + L-Valine [cytoplasm] => H+ [extracellular] + L-Valine [extracellular]. L-valine reversible transport via proton symport, encoded by PAS_chr1-4_0479.
- H+ [extracellular] + L-Valine [extracellular] => H+ [cytoplasm] + L-Valine [cytoplasm]. L-valine reversible transport via proton symport, encoded by PAS_chr1-1_0030.
- H+ [cytoplasm] + L-Valine [cytoplasm] => H+ [extracellular] + L-Valine [extracellular]. L-valine reversible transport via proton symport, encoded by PAS_chr1-1_0030.
- L-Valine [cytoplasm] => L-Valine [mitochondrion]. Valine reversible mitochondrial transport, encoded by PAS_chr3_0434.
- zymosterol [extracellular] => zymosterol [cytoplasm]. zymosterol reversible transport, encoded by PAS_chr2-1_0280.
- zymosterol [cytoplasm] => zymosterol [extracellular]. zymosterol reversible transport, encoded by PAS_chr2-1_0280.
- fecosterol [extracellular] => fecosterol [cytoplasm]. fecosterol reversible transport, encoded by PAS_chr2-1_0280.
- fecosterol [cytoplasm] => fecosterol [extracellular]. fecosterol reversible transport, encoded by PAS_chr2-1_0280.
- sn-Glycero-3-phospho-1-inositol [extracellular] => sn-Glycero-3-phospho-1-inositol [cytoplasm]. glycero-3-phospho-1-inositol transport (extracellular to cytosol), encoded by PAS_chr3_0141.
- sn-Glycero-3-phospho-1-inositol [cytoplasm] => sn-Glycero-3-phospho-1-inositol [extracellular]. glycero-3-phospho-1-inositol transport (extracellular to cytosol), encoded by PAS_chr3_0141.
- H+ [extracellular] + Glycerol [extracellular] => H+ [cytoplasm] + Glycerol [cytoplasm]. glycerol transport via symport, encoded by PAS_chr1-1_0069. Closed in the default model.
- Glycerol [cytoplasm] => Glycerol [extracellular]. glycerol transport via channel, encoded by PAS_chr3_1099.
- Glycerol [extracellular] => Glycerol [cytoplasm]. glycerol transport via channel, encoded by PAS_chr3_1099.
- Glycerol [cytoplasm] => Glycerol [extracellular]. glycerol transport via channel, encoded by PAS_chr4_0269.
- Glycerol [extracellular] => Glycerol [cytoplasm]. glycerol transport via channel, encoded by PAS_chr4_0269.
- Glycerol [cytoplasm] => Glycerol [extracellular]. glycerol transport via channel, encoded by PAS_chr4_0784.
- Glycerol [extracellular] => Glycerol [cytoplasm]. glycerol transport via channel, encoded by PAS_chr4_0784.
- Lanosterol [extracellular] => Lanosterol [cytoplasm]. lanosterol reversible transport, encoded by PAS_chr2-1_0280.
- Lanosterol [cytoplasm] => Lanosterol [extracellular]. lanosterol reversible transport, encoded by PAS_chr2-1_0280.
- Nicotinate [extracellular] => Nicotinate [cytoplasm]. Nicotinic acid transport, encoded by PAS_chr1-1_0354.
- Nicotinate [cytoplasm] => Nicotinate [extracellular]. Nicotinic acid transport, encoded by PAS_chr1-1_0354.
- H+ [cytoplasm] + Putrescine [extracellular] => H+ [extracellular] + Putrescine [cytoplasm]. putrescine transport in via proton antiport, irreversible, encoded by PAS_chr1-4_0194.
- Putrescine [cytoplasm] => Putrescine [extracellular]. putrescine excretion (cytosol to extracellular), encoded by PAS_chr2-2_0101. Closed in the default model.
- H+ [cytoplasm] + Putrescine [extracellular] => H+ [extracellular] + Putrescine [cytoplasm]. putrescine transport in via proton antiport, irreversible, encoded by PAS_chr4_0836.
- H+ [cytoplasm] + Spermidine [extracellular] => H+ [extracellular] + Spermidine [cytoplasm]. spermidine transport in via proton antiport, encoded by PAS_chr1-4_0194.
- Spermidine [cytoplasm] => Spermidine [extracellular]. spermidine excretion (cytosol to extracellular), encoded by PAS_chr2-2_0101. Closed in the default model.
- H+ [cytoplasm] + Spermidine [extracellular] => H+ [extracellular] + Spermidine [cytoplasm]. spermidine transport in via proton antiport, encoded by PAS_chr4_0836.
- D-Lactate [extracellular] => D-Lactate [cytoplasm]. (R)-Lactate permease, encoded by PAS_chr3_0440.
- D-Lactate [cytoplasm] => D-Lactate [extracellular]. (R)-Lactate permease, encoded by PAS_chr3_0440.
- H+ [extracellular] + D-Lactate [extracellular] => H+ [cytoplasm] + D-Lactate [cytoplasm]. D-lactate transport via proton symport, encoded by PAS_chr3_0440. Closed in the default model.
- Hydrogen sulfide [mitochondrion] => Hydrogen sulfide [cytoplasm]. h2s transport (diffusion), encoded by PAS_chr1-1_0081.
- Hydrogen sulfide [cytoplasm] => Hydrogen sulfide [mitochondrion]. h2s transport (diffusion), encoded by PAS_chr1-1_0081.
- 2-(alpha-Hydroxyethyl)thiamine diphosphate [cytoplasm] => 2-(alpha-Hydroxyethyl)thiamine diphosphate [mitochondrion]. Mitochondrial membrane transporter, encoded by PAS_chr3_0756.
- 2-(alpha-Hydroxyethyl)thiamine diphosphate [mitochondrion] => 2-(alpha-Hydroxyethyl)thiamine diphosphate [cytoplasm]. Mitochondrial membrane transporter, encoded by PAS_chr3_0756.
- Phosphate [cytoplasm] + hydroxide ion [mitochondrion] => Phosphate [mitochondrion] + hydroxide ion [cytoplasm]. phosphate transport via hydroxide ion symport, mitochondrial, encoded by PAS_chr4_0488.
- Phosphate [mitochondrion] + hydroxide ion [cytoplasm] => Phosphate [cytoplasm] + hydroxide ion [mitochondrion]. phosphate transport via hydroxide ion symport, mitochondrial, encoded by PAS_chr4_0488.